One subsystem of EMBL GEMs Paenibacillus senegalensis JC66 type strain JC66, a genome-scale metabolic model of Paenibacillus senegalensis JC66 type strain JC66: 5 reactions and 11 genes.
The model file names no subsystems; reactions are grouped by the subsystem or pathway that their identifiers have in BiGG, VMH, KEGG or MetaCyc, so a group may be only a fragment of its pathway.

1. Alanine racemase, EC 5.1.1.1
   L-Alanine ⇌ D-Alanine  (cytosol)
   Genes: WP_010269074.1 or WP_010271534.1 or WP_010276584.1

2. L-alanine transaminase, EC 2.6.1.2
   2-Oxoglutarate + L-Alanine ⇌ L-Glutamate + Pyruvate  (cytosol)
   Genes: WP_010272370.1 or WP_010272388.1 or WP_010277075.1

3. Aspartate transaminase, EC 2.6.1.1
   2-Oxoglutarate + L-Aspartate ⇌ L-Glutamate + Oxaloacetate  (cytosol)
   Genes: WP_010271106.1 or WP_010272370.1 or WP_010273371.1

4. Aspartate semialdehyde dehydrogenase  irreversible, EC 1.2.1.11
   4-Phospho-L-aspartate + H+ + NADPH → L-Aspartate 4-semialdehyde + NADP+ + Phosphate  (cytosol)
   Genes: WP_010267886.1

5. Asparagine synthase (glutamine-hydrolysing), EC 6.3.5.4
   L-Aspartate + ATP + L-Glutamine + H2O → AMP + L-Asparagine + L-Glutamate + H+ + Diphosphate  (cytosol)
   Genes: WP_010270982.1 or WP_010271255.1

Genes: WP_010269074.1, WP_010271534.1, WP_010276584.1, WP_010272370.1, WP_010272388.1, WP_010277075.1, WP_010267886.1, WP_010270982.1, WP_010271255.1, WP_010271106.1, WP_010273371.1

Subsystem: Alanine and Aspartate Metabolism